83558.19 (emmamglass/PATHGENN): Selenocompound metabolism
Organism: Chlamydia pneumoniae
4 reactions and 8 genes.
The model file names no subsystems; reactions are grouped by the subsystem or pathway that their identifiers have in BiGG, VMH, KEGG or MetaCyc, so a group may be only a fragment of its pathway.
The model names genes by KEGG entries, such as gox:GOX0926. These are probably homologs, not this organism's own genes.

- Selenate + ATP ⇌ PPi + Adenylylselenate in the cytosol. ATP:selenate adenylyltransferase (EC 2.7.7.4), encoded by gox:GOX0926 or fer:FNB15_04195 or nio:NITINOP_1277 or gao:A2G06_08380.
- Selenite + 3 NADPH + 4 H+ ⇌ Selenide + 3 H2O + 3 NADP in the cytosol. Hydrogen selenide:NADP+ oxidoreductase (EC 1.8.1.-, 1.8.1.9), encoded by mjl:Mjls_5689 or cpn:CPn0314.
- Methylselenic acid + 2 NADPH + 3 H+ ⇌ Methaneselenol + 2 H2O + 2 NADP in the cytosol. methaneselenol:NADP+ oxidoreductase (EC 1.8.1.9), encoded by mjl:Mjls_5689 or cpn:CPn0314.
- Selenohomocysteine + 5-Methyltetrahydropteroyltri-L-glutamate ⇌ Selenomethionine + Tetrahydropteroyltri-L-glutamate in the cytosol. 5-methyltetrahydropteroyltri-L-glutamate:L-selenohomocysteine Se-methyltransferase (EC 2.1.1.13, 2.1.1.14), encoded by cpt:CpB0465 or cpa:CP_0630.